ecKmarx_batch (ecModels, model): Lipoic acid metabolism
Organism: an organism that the file does not name
6 reactions and 2 genes.

1. apoprotein[c]+lipoyl-AMP[c]<=>AMP[c]+protein N6-(lipoyl)lysine[c], EC 2.7.7.63
   apoprotein + lipoyl-AMP → AMP + H+ + protein N6-(lipoyl)lysine  (cytoplasm)
   Genes: AIM22 [KLMA_50095]

2. apoprotein[c]+lipoyl-AMP[c]<=>AMP[c]+protein N6-(lipoyl)lysine[c] (reversible), EC 2.7.7.63
   AMP + H+ + protein N6-(lipoyl)lysine → apoprotein + lipoyl-AMP  (cytoplasm)
   Genes: AIM22 [KLMA_50095]

3. octanoyl-[acp]:protein N6-octanoyltransferase, EC 2.3.1.181
   apoprotein + octanoyl-ACP → ACP1 + protein N6-(octanoyl)lysine  (mitochondrion)
   Genes: LIPB [KLMA_50581]

4. octanoyl-[acp]:protein N6-octanoyltransferase (reversible), EC 2.3.1.181
   ACP1 + protein N6-(octanoyl)lysine → apoprotein + octanoyl-ACP  (mitochondrion)
   Genes: LIPB [KLMA_50581]

5. lipoyl-[acp]:protein N6-lipoyltransferase, EC 2.3.1.181
   apoprotein + lipoyl-[acp] → ACP1 + protein N6-(lipoyl)lysine  (mitochondrion)
   Genes: LIPB [KLMA_50581]

6. lipoyl-[acp]:protein N6-lipoyltransferase (reversible), EC 2.3.1.181
   ACP1 + protein N6-(lipoyl)lysine → apoprotein + lipoyl-[acp]  (mitochondrion)
   Genes: LIPB [KLMA_50581]

Genes: AIM22, LIPB